Fatty acid oxidation in Homo sapiens
Subsystem of Human_S_4_DEF (opencobra/cobratoolbox), a genome-scale metabolic model of Homo sapiens. It holds 29 reactions.

reaction | equation | compartment | EC | gene rule | PMID
FAOXC11: Beta oxidation of long chain fatty acid | CoA + 4,8 dimethylnonanoyl-CoA + H2O + NAD+ -> Acetyl-CoA + 2,6 dimethylheptanoyl-CoA + H+ + NADH | mitochondrion | - | - | -
FAOXC140: Beta oxidation of long chain fatty acid | 6 CoA + 6 FAD + 6 H2O + 6 NAD+ + Tetradecanoyl-CoA (n-C14:0CoA) -> 7 Acetyl-CoA + 6 FADH2 + 6 H+ + 6 NADH | mitochondrion | - | - | -
FAOXC150m: Beta oxidation of long chain fatty acid (odd chain) | 6 CoA + 6 FAD + 6 H2O + 6 NAD+ + Pentadecanoyl Coenzyme A -> 6 Acetyl-CoA + 6 FADH2 + 6 H+ + 6 NADH + Propanoyl-CoA | mitochondrion | - | - | -
FAOXC16180m: Beta oxidation  fatty acid | 4 CoA + 3 FAD + 4 H2O + Hexadecenoyl-CoA (n-C16:1CoA) + 4 NAD+ -> 4 Acetyl-CoA + 3 FADH2 + 4 H+ + 4 NADH + Octanoyl-CoA (n-C8:0CoA) | mitochondrion | - | - | -
FAOXC80: Beta oxidation of med/long chain fatty acid | 3 CoA + 3 FAD + 3 H2O + 3 NAD+ + Octanoyl-CoA (n-C8:0CoA) -> 4 Acetyl-CoA + 3 FADH2 + 3 H+ + 3 NADH | mitochondrion | - | - | -
FAOXC170m: Beta oxidation of long chain fatty acid (odd chain) | 7 CoA + 7 FAD + 7 H2O + Heptadecanoyl coa + 7 NAD+ -> 7 Acetyl-CoA + 7 FADH2 + 7 H+ + 7 NADH + Propanoyl-CoA | mitochondrion | - | - | -
FAOXC1811601m: Beta oxidation  fatty acid | 5 CoA + 4 FAD + 5 H2O + 5 NAD+ + Trans-Octadec-2-enoyl-CoA -> 5 Acetyl-CoA + 4 FADH2 + 5 H+ + 5 NADH + Octanoyl-CoA (n-C8:0CoA) | mitochondrion | - | - | -
FAOXC1811602m: Beta oxidation  fatty acid | 5 CoA + 4 FAD + 5 H2O + 5 NAD+ + Vaccenyl coenzyme A -> 5 Acetyl-CoA + 4 FADH2 + 5 H+ + 5 NADH + Octanoyl-CoA (n-C8:0CoA) | mitochondrion | - | - | -
FAOXC1811603m: Beta oxidation  fatty acid | 5 CoA + 4 FAD + 5 H2O + 5 NAD+ + Octadecenoyl-CoA (n-C18:1CoA) -> 5 Acetyl-CoA + 4 FADH2 + 5 H+ + 5 NADH + Octanoyl-CoA (n-C8:0CoA) | mitochondrion | - | - | -
FAOXC182806m: Beta oxidation of fatty acid | 5 CoA + 3 FAD + 5 H2O + Linoleic coenzyme A + 5 NAD+ -> 5 Acetyl-CoA + 3 FADH2 + 5 H+ + 5 NADH + Octanoyl-CoA (n-C8:0CoA) | mitochondrion | - | - | -
FAOXC18280m: Beta oxidation of fatty acid | 5 CoA + 3 FAD + 5 H2O + Linoelaidyl coenzyme A + 5 NAD+ -> 5 Acetyl-CoA + 3 FADH2 + 5 H+ + 5 NADH + Octanoyl-CoA (n-C8:0CoA) | mitochondrion | - | - | -
FAOXC183803m: Beta oxidation of fatty acid | 5 CoA + 2 FAD + 5 H2O + Alpha-Linolenoyl-CoA + 5 NAD+ -> 5 Acetyl-CoA + 2 FADH2 + 5 H+ + 5 NADH + Octanoyl-CoA (n-C8:0CoA) | mitochondrion | - | - | -
FAOXC200180m: Beta oxidation of long chain fatty acid | Arachidyl coenzyme A + CoA + FAD + H2O + NAD+ -> Acetyl-CoA + FADH2 + H+ + NADH + Stearoyl-CoA (n-C18:0CoA) | mitochondrion | - | - | -
FAOXC180: Beta oxidation of long chain fatty acid | CoA + FAD + H2O + NAD+ + Stearoyl-CoA (n-C18:0CoA) -> Acetyl-CoA + FADH2 + H+ + NADH + Palmitoyl-CoA (n-C16:0CoA) | mitochondrion | - | - | -
FAOXC160: Beta oxidation of long chain fatty acid | 7 CoA + 7 FAD + 7 H2O + 7 NAD+ + Palmitoyl-CoA (n-C16:0CoA) -> 8 Acetyl-CoA + 7 FADH2 + 7 H+ + 7 NADH | mitochondrion | - | - | -
FAOXC16080m: Beta oxidation of long chain fatty acid | 4 CoA + 4 FAD + 4 H2O + 4 NAD+ + Palmitoyl-CoA (n-C16:0CoA) -> 4 Acetyl-CoA + 4 FADH2 + 4 H+ + 4 NADH + Octanoyl-CoA (n-C8:0CoA) | mitochondrion | - | - | -
FAOXC2031836m: Beta oxidation of fatty acid | CoA + Dihomo-gamma-linolenyl coenzyme A + FAD + H2O + NAD+ -> Acetyl-CoA + FADH2 + H+ + Gamma-linolenoyl-CoA + NADH | mitochondrion | - | - | -
FAOXC183806m: Beta oxidation of fatty acid | 5 CoA + 5 H2O + Gamma-linolenoyl-CoA + 5 NAD+ + 2 O2 -> 5 Acetyl-CoA + 5 H+ + 2 Hydrogen peroxide + 5 NADH + Octanoyl-CoA (n-C8:0CoA) | mitochondrion | - | - | -
FAOXC204184m: Beta oxidation  fatty acid | CoA + Eicosatetranoyl coenzyme A + FAD + H2O + NAD+ -> Acetyl-CoA + FADH2 + H+ + NADH + Stearidonyl coenzyme A | mitochondrion | - | - | -
FAOXC18480m: Beta oxidation of fatty acid | 5 CoA + FAD + 5 H2O + 5 NAD+ + Stearidonyl coenzyme A -> 5 Acetyl-CoA + FADH2 + 5 H+ + 5 NADH + Octanoyl-CoA (n-C8:0CoA) | mitochondrion | - | - | -
FAOXC2242046m: Beta oxidation of long chain fatty acid | Adrenyl coenzyme A + CoA + FAD + H2O + NAD+ -> Acetyl-CoA + C20:4-CoA + FADH2 + H+ + NADH | mitochondrion | - | - | -
FAOXC204: Beta oxidation of long chain fatty acid | C20:4-CoA + 9 CoA + 5 FAD + 9 H2O + 9 NAD+ -> 10 Acetyl-CoA + 5 FADH2 + 9 H+ + 9 NADH | mitochondrion | - | - | -
FAOXC2251836m: Beta oxidation of fatty acid | 2 CoA + Docosa-4,7,10,13,16-pentaenoyl coenzyme A + 2 H2O + 2 NAD+ -> 2 Acetyl-CoA + 2 H+ + Gamma-linolenoyl-CoA + 2 NADH | mitochondrion | - | - | -
FAOXC2252053m: Beta oxidation of long chain fatty acid | CoA + Docosa-4,7,10,13,16-pentaenoyl coenzyme A + H2O + NAD+ + O2 -> Acetyl-CoA + H+ + Hydrogen peroxide + NADH + Timnodonyl coenzyme A | mitochondrion | - | - | -
FAOXC2051843m: Beta oxidation of fatty acid | CoA + H2O + NAD+ + Timnodonyl coenzyme A -> Acetyl-CoA + H+ + NADH + Stearidonyl coenzyme A | mitochondrion | - | - | -
FAOXC226: Beta oxidation of long chain fatty acid | Cervonyl coenzyme A + 10 CoA + 4 FAD + 10 H2O + 10 NAD+ -> 11 Acetyl-CoA + 4 FADH2 + 10 H+ + 10 NADH | mitochondrion | - | - | -
FAOXC226205m: Beta oxidation of long chain fatty acid | Cervonyl coenzyme A + CoA + H2O + NAD+ -> Acetyl-CoA + H+ + NADH + Timnodonyl coenzyme A | mitochondrion | - | - | -
ETF: Electron transfer flavoprotein | Electron transfer flavoprotein oxidized + FADH2 -> Electron transfer flavoprotein reduced + FAD | mitochondrion | - | - | -
ETFQO: Electron transfer flavoprotein-ubiquinone oxidoreductase | Electron transfer flavoprotein reduced + Ubiquinone-10 -> Electron transfer flavoprotein oxidized + Ubiquinol-10 | mitochondrion | - | - | -